folate polyglutamylation in an organism or community that the file does not name
Subsystem of sf301 (PaulineGHG/aucomana), a genome-scale metabolic model of an organism or community that the file does not name. It holds 5 reactions and 3 genes.

1. FPGS
   ATP + a tetrahydrofolate + L-glutamate → a tetrahydrofolate + ADP + phosphate  (cytosol)
   Genes: SF2391

2. Formate:tetrahydrofolate ligase (ADP-forming)
   ATP + formate + a tetrahydrofolate → an N10-formyltetrahydrofolate + ADP + phosphate  (cytosol)
   Genes: SF2141

3. FORMYLTHFGLUSYNTH-RXN
   an N10-formyltetrahydrofolate + L-glutamate + ATP → an N10-formyltetrahydrofolate + ADP + phosphate  (cytosol)
   Genes: SF2391

4. serine hydroxymethyltransferase
   L-serine + a tetrahydrofolate ⇌ a 5,10-methylenetetrahydrofolate + glycine + H2O  (cytosol)
   Genes: SF2598

5. RXN0-2921
   a 5,10-methylenetetrahydrofolate + L-glutamate + ATP → a 5,10-methylenetetrahydrofolate + ADP + phosphate  (cytosol)
   Genes: SF2391